iSB619_model (bjyurkovich/escher-interactive): Nitrogen Metabolism
Organism: an organism or community that the file does not name
8 reactions and 1 gene.

- L-Asparagine + H2O → L-Aspartate + Ammonium in the cytosol. L-asparaginase (EC 3.5.1.1, 3.5.1.38, 3.5.5.4), encoded by None [SA_RS07425].
- ATP + CO2 + Ammonium → Carbamoyl phosphate + 2 H+ + ADP in the cytosol. Carbamate kinase (EC 2.7.2.2), encoded by None [SA_RS05765] or None [SA_RS13905].
- 4 H+ + 3 NADH + Nitrite → H2O + Ammonium hydroxide + 3 NAD+ in the cytosol. Nitrite reductase (NADH), encoded by None [SA_RS12550] and None [SA_RS12545].
- H+ + Ammonium hydroxide ⇌ H2O + Ammonium in the cytosol. NH4OH dissociation, no gene assigned.
- 3 NADPH + 4 H+ + Nitrite → H2O + 3 NADP+ + Ammonium hydroxide in the cytosol. Nitrite reductase (NADPH) (EC 1.7.1.4), encoded by None [SA_RS12550] and None [SA_RS12545].
- ATP + L-Glutamate + Ammonium → H+ + ADP + Phosphate + L-Glutamine in the cytosol. Glutamine synthetase (EC 6.3.1.2), encoded by None [SA_RS06490].
- 2-Oxoglutarate + H+ + NADH + L-Glutamine → 2 L-Glutamate + NAD+ in the cytosol. Glutamate synthase  NADH2 (EC 1.4.1.14), encoded by (None [SA_RS12915] or None [SA_RS02445]) and None [SA_RS02450].
- H2O + L-Glutamate + NAD+ → 2-Oxoglutarate + H+ + NADH + Ammonium in the cytosol. Glutamate dehydrogenase  NAD (EC 1.4.1.2, 1.4.1.3, 1.4.1.4), encoded by None [SA_RS04660].